NAD metabolism in Streptococcus mutans NCTC 11060
Subsystem of AGORA2 Streptococcus mutans NCTC 11060, a genome-scale metabolic model of Streptococcus mutans NCTC 11060, version 2.01. It holds 14 reactions and 16 genes.

1. NAD Kinase (NADK), EC 2.7.1.23
   ATP + NAD+ -> ADP + H+ + NADP+  (cytosol)
   Genes: D821_RS05000

2. NAD kinase (dTTP) (NADK2), EC 2.7.1.23
   dTTP + NAD+ -> dTDP + H+ + NADP+  (cytosol)
   Genes: D821_RS05000

3. nicotinamide-nucleotide adenylyltransferase (NMNAT), EC 2.7.7.1, 2.7.7.18
   ATP + H+ + NMN -> NAD+ + Diphosphate  (cytosol)
   Genes: D821_RS01650

4. NMN phosphatase (NMNPH), EC 3.1.3.2
   ADP + H+ + NMN -> ATP + N-Ribosylnicotinamide  (cytosol)
   Genes: D821_RS04460

5. Purine-Nucleoside Phosphorylase (PNP), EC 2.4.2.-, 2.4.2.1
   phosphate + N-Ribosylnicotinamide <-> H+ + Nicotinamide + alpha-D-Ribose 1-phosphate  (cytosol)
   Genes: (D821_RS04095 or D821_RS04105) or D821_RS04095 or (WP_002268687.1 or WP_002273316.1 or WP_032527677.1)

6. nicotinamidase (NNAM), EC 3.5.1.19
   H2O + Nicotinamide -> Nicotinate + Ammonium  (cytosol)
   Genes: D821_RS01585

7. NAPRTase (NAPRT), EC 2.4.2.11
   H+ + Nicotinate + 5-Phospho-alpha-D-ribose 1-diphosphate -> Nicotinate D-ribonucleotide + Diphosphate  (cytosol)
   Genes: WP_002312440.1 or D821_RS07565

8. Nicotinate-Nucleotide Adenylyltransferase (NNATr), EC 2.7.7.1, 2.7.7.18
   ATP + H+ + Nicotinate D-ribonucleotide -> Deamino-NAD+ + Diphosphate  (cytosol)
   Genes: 1257042.3.1598_4.peg

9. NAD synthase (nh3) (NADS1), EC 6.3.1.5, 6.3.5.1
   ATP + Deamino-NAD+ + Ammonium -> AMP + H+ + NAD+ + Diphosphate  (cytosol)
   Genes: 1257042.3.383.peg

10. NAD Synthase (Glutamine-Hydrolysing) (NADS2), EC 6.3.5.1
   ATP + Deamino-NAD+ + L-glutamine + H2O -> AMP + L-glutamate + H+ + NAD+ + Diphosphate  (cytosol)
   Genes: WP_002312210.1

11. Nicotinate-nucleotide dimethylbenzimidazole phosphoribosyltransferase (NNDMBRT), EC 2.4.2.21
   5,6-Dimethylbenzimidazole + Nicotinate D-ribonucleotide -> N1-(5-Phospho-alpha-D-ribosyl)-5,6-dimethylbenzimidazole + H+ + Nicotinate  (cytosol)

12. nucleotide phosphatase (NP1_r), EC 2.4.2.1
   H+ + Nicotinate + alpha-D-Ribose 1-phosphate <-> Nicotinate D-ribonucleoside + phosphate  (cytosol)
   Genes: (D821_RS04105 or D821_RS04095) or (WP_002268687.1 or WP_002273316.1 or WP_032527677.1)

13. Nicotinate D-Ribonucleotide Phosphohydrolase (NT5C), EC 3.1.3.-, 3.1.3.5
   H2O + Nicotinate D-ribonucleotide -> Nicotinate D-ribonucleoside + phosphate  (cytosol)
   Genes: D821_RS04175

14. NADH peroxidase (NPR)
   Hydrogen peroxide + H+ + NADH -> 2 H2O + NAD+  (cytosol)
   Genes: D821_RS04585 or D821_RS04585